Biosynthesis of cofactors - Poseidonibacter lekithochrous (part 2 of 2)
KEGG pathway alk01240
Organism: Poseidonibacter lekithochrous (Prokaryotes > Bacteria > Campylobacterota > Poseidonibacter)
Projected from a reference pathway through KEGG orthologs, so not all of it need apply to this organism.

[Cobalamin biosynthesis, cobyrinate a,c-diamide => cobalamin (module M00122, partly present)]
(2) Adenosyl cobyrinate a,c diamide => Adenosyl cobyrinate hexaamide. Adenosyl cobyrinate a,c diamide + 4 L-Glutamine + 4 ATP + 4 H2O <=> Adenosyl cobyrinate hexaamide + 4 L-Glutamate + 4 Orthophosphate + 4 ADP (R05225, EC 6.3.5.10). Catalysed by adenosylcobyric acid synthase: cbiP (ALEK_3221).
(3) Adenosyl cobyrinate hexaamide => Adenosyl cobinamide. ATP + Adenosyl cobyrinate hexaamide + (R)-1-Aminopropan-2-ol <=> ADP + Orthophosphate + Adenosyl cobinamide (R07302, EC 6.3.1.10). Catalysed by adenosylcobinamide-phosphate synthase: cbiB (ALEK_3220).
(4) Adenosyl cobinamide => Adenosyl cobinamide phosphate. Adenosyl cobinamide + ATP <=> Adenosyl cobinamide phosphate + ADP (R05221, EC 2.7.1.156). Catalysed by adenosylcobinamide kinase / adenosylcobinamide-phosphate guanylyltransferase: cobU (ALEK_3231). Alternatively: Adenosyl cobinamide + GTP <=> Adenosyl cobinamide phosphate + GDP (R06558, EC 2.7.1.156). Catalysed by adenosylcobinamide kinase / adenosylcobinamide-phosphate guanylyltransferase: cobU.
* Alternative to steps 3-4: Adenosyl cobyrinate hexaamide => Adenosyl cobinamide phosphate. Adenosyl cobyrinate hexaamide + D-1-Aminopropan-2-ol O-phosphate + ATP <=> Adenosyl cobinamide phosphate + ADP + Orthophosphate (R06529, EC 6.3.1.10). Catalysed by adenosylcobinamide-phosphate synthase: cbiB.
(5) Adenosyl cobinamide phosphate => Adenosine-GDP-cobinamide. Adenosyl cobinamide phosphate + GTP <=> Adenosine-GDP-cobinamide + Diphosphate (R05222, EC 2.7.7.62). Catalysed by adenosylcobinamide kinase / adenosylcobinamide-phosphate guanylyltransferase: cobU.
(6) New starting compound: Dimethylbenzimidazole => N1-(5-Phospho-alpha-D-ribosyl)-5,6-dimethylbenzimidazole. Reaction R04148. No gene is listed for this step.
(7) N1-(5-Phospho-alpha-D-ribosyl)-5,6-dimethylbenzimidazole => alpha-Ribazole. Reaction R04594. No gene is listed for this step.
(8) Adenosine-GDP-cobinamide + alpha-Ribazole => Cobamide coenzyme. Cobamide coenzyme + GMP <=> Adenosine-GDP-cobinamide + alpha-Ribazole (R05223, EC 2.7.8.26). Catalysed by adenosylcobinamide-GDP ribazoletransferase: cobS (ALEK_3230).

[Tetrahydrofolate biosynthesis, mediated by ribA and trpF, GTP => THF (module M00840, partly present)]
(1) GTP => 2,5-Diamino-6-(5-phospho-D-ribosylamino)pyrimidin-4(3H)-one. Reaction R00425 (ribA1, ribA2, ribAB), as in step 1 of module M00125.
(2) 2,5-Diamino-6-(5-phospho-D-ribosylamino)pyrimidin-4(3H)-one => Dihydroneopterin phosphate. Reaction R11072. No gene is listed for this step.
(3) Dihydroneopterin phosphate => 7,8-Dihydroneopterin. Reaction R04621. No gene is listed for this step.
(4) 7,8-Dihydroneopterin => 6-(Hydroxymethyl)-7,8-dihydropterin. 7,8-Dihydroneopterin <=> Glycolaldehyde + 6-(Hydroxymethyl)-7,8-dihydropterin (R03504, EC 4.1.2.25). Catalysed by 7,8-dihydroneopterin aldolase/epimerase/oxygenase: folB (ALEK_0424).
(5) 6-(Hydroxymethyl)-7,8-dihydropterin => 6-Hydroxymethyl-7,8-dihydropterin diphosphate. ATP + 6-(Hydroxymethyl)-7,8-dihydropterin <=> AMP + 6-Hydroxymethyl-7,8-dihydropterin diphosphate (R03503, EC 2.7.6.3). Catalysed by 2-amino-4-hydroxy-6-hydroxymethyldihydropteridine diphosphokinase: folK (ALEK_0744).
(6) From the product of step 4: 6-(Hydroxymethyl)-7,8-dihydropterin => Dihydropteroate. 6-(Hydroxymethyl)-7,8-dihydropterin + 4-Aminobenzoate <=> Dihydropteroate + H2O (R03066, EC 2.5.1.15). Catalysed by dihydropteroate synthase: folP (ALEK_1846).
(7) From the product of step 5: 6-Hydroxymethyl-7,8-dihydropterin diphosphate => Dihydropteroate. 6-Hydroxymethyl-7,8-dihydropterin diphosphate + 4-Aminobenzoate <=> Diphosphate + Dihydropteroate (R03067, EC 2.5.1.15). Catalysed by dihydropteroate synthase: folP.
(8) Dihydropteroate => Dihydrofolate. ATP + Dihydropteroate + L-Glutamate <=> ADP + Orthophosphate + Dihydrofolate (R02237, EC 6.3.2.12, 6.3.2.17). Catalysed by dihydrofolate synthase / folylpolyglutamate synthase: folC (ALEK_0647).
(9) Dihydrofolate <=> Tetrahydrofolate. Tetrahydrofolate + NAD+ <=> Dihydrofolate + NADH + H+ (R00936, EC 1.5.1.3). Catalysed by dihydrofolate reductase: folA (ALEK_3007). Alternatively: Tetrahydrofolate + NADP+ <=> Dihydrofolate + NADPH + H+ (R00939, EC 1.5.1.3). Catalysed by dihydrofolate reductase: folA.

[Cobalamin biosynthesis, aerobic, uroporphyrinogen III => precorrin 2 => cobyrinate a,c-diamide (module M00925, partly present)]
(1) Uroporphyrinogen III => Precorrin 2. Reaction R03194 (cysG1, cysG2), as in step 1 of module M00924.
(2) Precorrin 2 => Precorrin 3A. S-Adenosyl-L-methionine + Precorrin 2 <=> S-Adenosyl-L-homocysteine + Precorrin 3A + H+ (R03948, EC 2.1.1.130). Catalysed by precorrin-2/cobalt-factor-2 C20-methyltransferase: cbiL.
(3) Precorrin 3A => Precorrin 3B. Reaction R05217. No gene is listed for this step.
(4) Precorrin 3B => Precorrin 4. S-Adenosyl-L-methionine + Precorrin 3B <=> S-Adenosyl-L-homocysteine + Precorrin 4 (R05180, EC 2.1.1.131). Catalysed by precorrin-3B C17-methyltransferase / cobalt-factor III methyltransferase: cbiH.
(5) Precorrin 4 => Precorrin 5. S-Adenosyl-L-methionine + Precorrin 4 <=> S-Adenosyl-L-homocysteine + Precorrin 5 (R05181, EC 2.1.1.133). Catalysed by precorrin-4/cobalt-precorrin-4 C11-methyltransferase: cbiF.
(6) Precorrin 5 => Precorrin 6X. Reaction R05219. No gene is listed for this step.
(7) Precorrin 6X => Precorrin 6Y. Reaction R05150. No gene is listed for this step.
(8) Precorrin 6Y => Precorrin 8X. 2 S-Adenosyl-L-methionine + Precorrin 6Y <=> 2 S-Adenosyl-L-homocysteine + Precorrin 8X + CO2 (R05149, EC 2.1.1.132). Catalysed by precorrin-6B C5,15-methyltransferase / cobalt-precorrin-6B C5,C15-methyltransferase: cbiET.
(9) Precorrin 8X <=> Hydrogenobyrinate (R05177, EC 5.4.99.61). Catalysed by precorrin-8X/cobalt-precorrin-8 methylmutase: cbiC.
(10) Hydrogenobyrinate => Hydrogenobyrinate a,c diamide. Hydrogenobyrinate + 2 L-Glutamine + 2 ATP + 2 H2O <=> Hydrogenobyrinate a,c diamide + 2 Orthophosphate + 2 L-Glutamate + 2 ADP (R05224, EC 6.3.5.9). Catalysed by cobyrinic acid a,c-diamide synthase: cbiA.
(11) Hydrogenobyrinate a,c diamide => Cob(II)yrinate a,c diamide. Reaction R05227. No gene is listed for this step.

[De novo pyrimidine biosynthesis, glutamine (+ PRPP) => UMP (module M00051, partly present)]
(1) L-Glutamine => Carbamoyl phosphate. 2 ATP + L-Glutamine + HCO3- + H2O <=> 2 ADP + Orthophosphate + L-Glutamate + Carbamoyl phosphate (R00575, EC 6.3.5.5). Catalysed by carbamoyl-phosphate synthase large subunit: carB (ALEK_1623); carbamoyl-phosphate synthase small subunit: carA (ALEK_0154).
(2) Carbamoyl phosphate => N-Carbamoyl-L-aspartate. Carbamoyl phosphate + L-Aspartate <=> Orthophosphate + N-Carbamoyl-L-aspartate (R01397, EC 2.1.3.2). Catalysed by aspartate carbamoyltransferase catalytic subunit: pyrB (ALEK_3061).
(3) N-Carbamoyl-L-aspartate => (S)-Dihydroorotate. (S)-Dihydroorotate + H2O <=> N-Carbamoyl-L-aspartate (R01993, EC 3.5.2.3). Catalysed by dihydroorotase: ALEK_0669, pyrC (ALEK_3152).
(4) (S)-Dihydroorotate => Orotate. (S)-Dihydroorotate + Quinone <=> Orotate + Hydroquinone (R01868, EC 1.3.5.2). Catalysed by dihydroorotate dehydrogenase: pyrD (ALEK_2457).
(5) Orotate + 5-Phospho-alpha-D-ribose 1-diphosphate => Orotidine 5'-phosphate. Orotidine 5'-phosphate + Diphosphate <=> Orotate + 5-Phospho-alpha-D-ribose 1-diphosphate (R01870, EC 2.4.2.10). Catalysed by orotate phosphoribosyltransferase: pyrE (ALEK_3382).
(6) Orotidine 5'-phosphate => UMP. Orotidine 5'-phosphate <=> UMP + CO2 (R00965, EC 4.1.1.23). Catalysed by orotidine-5'-phosphate decarboxylase: pyrF (ALEK_2615).

[Thiamine biosynthesis, prokaryotes, AIR (+ DXP/tyrosine) => TMP/TPP (module M00127, partly present)]
(1) Sulfur-carrier protein => Adenylyl-[sulfur-carrier protein]. Reaction R07459. No gene is listed for this step.
(2) Adenylyl-[sulfur-carrier protein] => Thiocarboxy-[sulfur-carrier protein]. [Enzyme]-S-sulfanylcysteine + Adenylyl-[sulfur-carrier protein] + Reduced acceptor <=> AMP + Thiocarboxy-[sulfur-carrier protein] + [Enzyme]-cysteine + Acceptor (R07461, EC 2.8.1.4). Catalysed by tRNA uracil 4-sulfurtransferase: thiI (ALEK_1700).
(3) New starting compound: L-Tyrosine => Iminoglycine. Reaction R10246. No gene is listed for this step.
(4) 1-Deoxy-D-xylulose 5-phosphate + Iminoglycine + Thiocarboxy-[sulfur-carrier protein] => 2-[(2R,5Z)-2-Carboxy-4-methylthiazol-5(2H)-ylidene]ethyl phosphate. 1-Deoxy-D-xylulose 5-phosphate + Iminoglycine + Thiocarboxy-[sulfur-carrier protein] <=> 2-[(2R,5Z)-2-Carboxy-4-methylthiazol-5(2H)-ylidene]ethyl phosphate + Sulfur-carrier protein + 2 H2O (R10247, EC 2.8.1.10). Catalysed by thiazole synthase: thiG (ALEK_0286).
(5) 2-[(2R,5Z)-2-Carboxy-4-methylthiazol-5(2H)-ylidene]ethyl phosphate => 2-(2-Carboxy-4-methylthiazol-5-yl)ethyl phosphate. Reaction R09977. No gene is listed for this step.
(6) New starting compound: Aminoimidazole ribotide => 4-Amino-2-methyl-5-(phosphooxymethyl)pyrimidine. Aminoimidazole ribotide + S-Adenosyl-L-methionine <=> 4-Amino-2-methyl-5-(phosphooxymethyl)pyrimidine + 5'-Deoxyadenosine + L-Methionine + Formate + CO (R03472, EC 4.1.99.17). Catalysed by phosphomethylpyrimidine synthase: thiC (ALEK_0161).
(7) 4-Amino-2-methyl-5-(phosphooxymethyl)pyrimidine => 4-Amino-5-hydroxymethyl-2-methylpyrimidine diphosphate. Reaction R04509. No gene is listed for this step.
(8) 4-Amino-5-hydroxymethyl-2-methylpyrimidine diphosphate + 2-(2-Carboxy-4-methylthiazol-5-yl)ethyl phosphate => Thiamin monophosphate. 4-Amino-5-hydroxymethyl-2-methylpyrimidine diphosphate + 2-(2-Carboxy-4-methylthiazol-5-yl)ethyl phosphate <=> Thiamin monophosphate + Diphosphate + CO2 (R10712, EC 2.5.1.3). Catalysed by thiamine-phosphate pyrophosphorylase: ALEK_0464, thiE (ALEK_0713).
(9) Thiamin monophosphate => Thiamin diphosphate. ATP + Thiamin monophosphate <=> ADP + Thiamin diphosphate (R00617, EC 2.7.4.16). Catalysed by thiamine-monophosphate kinase: thiL (ALEK_1049).

[Pyridoxal phosphate biosynthesis, erythrose-4P => pyridoxal-P (module M00124, partly present)]
(1) D-Erythrose 4-phosphate <=> 4-Phospho-D-erythronate. Reaction R01825. No gene is listed for this step.
(2) 4-Phospho-D-erythronate <=> 2-Oxo-3-hydroxy-4-phosphobutanoate. Reaction R04210. No gene is listed for this step.
(3) 2-Oxo-3-hydroxy-4-phosphobutanoate <=> O-Phospho-4-hydroxy-L-threonine. Reaction R05085. No gene is listed for this step.
(4) O-Phospho-4-hydroxy-L-threonine => 2-Amino-3-oxo-4-phosphonooxybutyrate. O-Phospho-4-hydroxy-L-threonine + NAD+ <=> 2-Amino-3-oxo-4-phosphonooxybutyrate + NADH + H+ (R05681, EC 1.1.1.262). Catalysed by 4-hydroxythreonine-4-phosphate dehydrogenase: pdxA (ALEK_0956).
(5) 2-Amino-3-oxo-4-phosphonooxybutyrate => 3-Amino-2-oxopropyl phosphate. 2-Amino-3-oxo-4-phosphonooxybutyrate <=> 3-Amino-2-oxopropyl phosphate + CO2 (R07406, EC 1.1.1.262). Catalysed by 4-hydroxythreonine-4-phosphate dehydrogenase: pdxA.
(6) 3-Amino-2-oxopropyl phosphate => Pyridoxine phosphate. 3-Amino-2-oxopropyl phosphate + 1-Deoxy-D-xylulose 5-phosphate <=> Pyridoxine phosphate + Orthophosphate + 2 H2O (R05838, EC 2.6.99.2). Catalysed by pyridoxine 5-phosphate synthase: pdxJ (ALEK_0957).
(7) Pyridoxine phosphate => Pyridoxal phosphate. Pyridoxine phosphate + Oxygen <=> Hydrogen peroxide + Pyridoxal phosphate (R00278, EC 1.4.3.5). Catalysed by pyridoxamine 5'-phosphate oxidase: pdxH (ALEK_1274).

[C1-unit interconversion, prokaryotes (module M00140, partly present)]
(1) Tetrahydrofolate => 5,10-Methylenetetrahydrofolate. 5,10-Methylenetetrahydrofolate + Glycine + H2O <=> Tetrahydrofolate + L-Serine (R00945, EC 2.1.2.1). Catalysed by glycine hydroxymethyltransferase: glyA1 (ALEK_0960), glyA2 (ALEK_1161).
(2) 5,10-Methylenetetrahydrofolate <=> 5,10-Methenyltetrahydrofolate. 5,10-Methylenetetrahydrofolate + NADP+ <=> 5,10-Methenyltetrahydrofolate + NADPH (R01220, EC 1.5.1.5). Catalysed by methylenetetrahydrofolate dehydrogenase (NADP+) / methenyltetrahydrofolate cyclohydrolase: folD (ALEK_0944).
(3) 5,10-Methenyltetrahydrofolate <=> 10-Formyltetrahydrofolate. 5,10-Methenyltetrahydrofolate + H2O <=> 10-Formyltetrahydrofolate + H+ (R01655, EC 3.5.4.9). Catalysed by methylenetetrahydrofolate dehydrogenase (NADP+) / methenyltetrahydrofolate cyclohydrolase: folD.
(4) 10-Formyltetrahydrofolate => Tetrahydrofolate. Reaction R00943. No gene is listed for this step.

[Further reactions]
* 1,4-Dihydroxy-2-naphthoyl-CoA => 1,4-Dihydroxy-2-naphthoate. 1,4-Dihydroxy-2-naphthoyl-CoA + H2O <=> 1,4-Dihydroxy-2-naphthoate + CoA (R07262, EC 3.1.2.28). Catalysed by 1,4-dihydroxy-2-naphthoyl-CoA hydrolase: ALEK_0069.
* Demethylmenaquinol => Menaquinol. Demethylmenaquinol + S-Adenosyl-L-methionine <=> Menaquinol + S-Adenosyl-L-homocysteine (R09736, EC 2.1.1.163). Catalysed by demethylmenaquinone methyltransferase / 2-methoxy-6-polyprenyl-1,4-benzoquinol methylase: ubiE (ALEK_0691).
* 4-Hydroxybenzoate + all-trans-Polyprenyl diphosphate => 4-Hydroxy-3-polyprenylbenzoate. all-trans-Polyprenyl diphosphate + 4-Hydroxybenzoate <=> 4-Hydroxy-3-polyprenylbenzoate + Diphosphate (R05000, EC 2.5.1.39). Catalysed by 4-hydroxybenzoate polyprenyltransferase: ubiA (ALEK_0129).
* 4-Hydroxy-3-polyprenylbenzoate => 2-Polyprenylphenol. 2-Polyprenylphenol + CO2 <=> 4-Hydroxy-3-polyprenylbenzoate (R04985, EC 4.1.1.98). Catalysed by 4-hydroxy-3-polyprenylbenzoate decarboxylase: menA (ALEK_2963); flavin prenyltransferase: ubiX (ALEK_2180).
* 2-Methoxy-6-all-trans-polyprenyl-1,4-benzoquinol => 5-Methoxy-2-methyl-3-(all-trans-polyprenyl)benzene-1,4-diol. S-Adenosyl-L-methionine + 2-Methoxy-6-all-trans-polyprenyl-1,4-benzoquinol <=> S-Adenosyl-L-homocysteine + 5-Methoxy-2-methyl-3-(all-trans-polyprenyl)benzene-1,4-diol (R09737, EC 2.1.1.201). Catalysed by demethylmenaquinone methyltransferase / 2-methoxy-6-polyprenyl-1,4-benzoquinol methylase: ubiE.
* Coproporphyrin III => Fe-coproporphyrin III. Fe-coproporphyrin III + 2 H+ <=> Coproporphyrin III + Fe2+ (R11329, EC 4.99.1.9). Catalysed by protoporphyrin/coproporphyrin ferrochelatase: hemH1, hemH2.
* D-Glucose 1-phosphate => UDP-glucose. UTP + D-Glucose 1-phosphate <=> Diphosphate + UDP-glucose (R00289, EC 2.7.7.9). Catalysed by UTP--glucose-1-phosphate uridylyltransferase: galU (ALEK_0972).
* UDP-glucose => UDP-glucuronate. UDP-glucose + H2O + 2 NAD+ <=> UDP-glucuronate + 2 NADH + 2 H+ (R00286, EC 1.1.1.22). Catalysed by UDPglucose 6-dehydrogenase: ALEK_0971.
* 6-Amino-6-deoxyfutalosine => Futalosine. 6-Amino-6-deoxyfutalosine + H2O <=> Futalosine + Ammonia (R10695, EC 3.5.4.40). Catalysed by aminodeoxyfutalosine deaminase: ALEK_0747.
* 8-Amino-7-(carboxyamino)nonanoate => Dethiobiotin. 8-Amino-7-(carboxyamino)nonanoate + ATP <=> Dethiobiotin + ADP + Orthophosphate (R12934, EC 6.3.3.3). Catalysed by dethiobiotin synthetase: bioD.
* Siroheme => 12,18-Didecarboxysiroheme. Siroheme <=> 12,18-Didecarboxysiroheme + 2 CO2 (R12000, EC 4.1.1.111). Catalysed by siroheme decarboxylase: ALEK_0523.
* Chorismate => 4-Amino-4-deoxychorismate. Chorismate + L-Glutamine <=> 4-Amino-4-deoxychorismate + L-Glutamate (R01716, EC 2.6.1.85). Catalysed by para-aminobenzoate synthetase component I: pabB (ALEK_3060).
* 4-Amino-4-deoxychorismate => 4-Aminobenzoate. 4-Amino-4-deoxychorismate <=> 4-Aminobenzoate + Pyruvate (R05553, EC 4.1.3.38). Catalysed by 4-amino-4-deoxychorismate lyase: ALEK_3055.
* Heme => Heme O. Heme + H2O + trans,trans-Farnesyl diphosphate <=> Heme O + Diphosphate (R07411, EC 2.5.1.141). Catalysed by heme o synthase: cyoE (ALEK_2455).
* GTP => 7,8-Dihydroneopterin 3'-triphosphate. GTP + H2O <=> 7,8-Dihydroneopterin 3'-triphosphate + Formate (R00424, EC 3.5.4.16). Catalysed by GTP cyclohydrolase IA: folE (ALEK_2735); GTP cyclohydrolase I: ALEK_2874.
* 7,8-Dihydroneopterin 3'-triphosphate => 6-Pyruvoyltetrahydropterin. 7,8-Dihydroneopterin 3'-triphosphate <=> 6-Pyruvoyltetrahydropterin + Triphosphate (R04286, EC 4.2.3.12). Catalysed by 6-pyruvoyltetrahydropterin/6-carboxytetrahydropterin synthase: queD (ALEK_0451).
* 4-Methyl-5-(2-phosphooxyethyl)thiazole + 4-Amino-5-hydroxymethyl-2-methylpyrimidine diphosphate => Thiamin monophosphate. 4-Amino-5-hydroxymethyl-2-methylpyrimidine diphosphate + 4-Methyl-5-(2-phosphooxyethyl)thiazole <=> Diphosphate + Thiamin monophosphate (R03223, EC 2.5.1.3). Catalysed by thiamine-phosphate pyrophosphorylase: ALEK_0464, thiE.
* NAD+ => NADP+. ATP + NAD+ <=> ADP + NADP+ (R00104, EC 2.7.1.23). Catalysed by NAD+ kinase: ppnK (ALEK_2894).
* Dihydrofolate <=> Folate. Dihydrofolate + NAD+ <=> Folate + NADH + H+ (R02235, EC 1.5.1.3). Catalysed by dihydrofolate reductase: folA.
* Folate => Tetrahydrofolate. Tetrahydrofolate + 2 NAD+ <=> Folate + 2 NADH + 2 H+ (R00937, EC 1.5.1.3). Catalysed by dihydrofolate reductase: folA.
* Tetrahydrofolate <=> THF-L-glutamate. ATP + Tetrahydrofolate + L-Glutamate <=> ADP + Orthophosphate + THF-L-glutamate (R00942, EC 6.3.2.17). Catalysed by dihydrofolate synthase / folylpolyglutamate synthase: folC.
* Folate => Tetrahydrofolate. Tetrahydrofolate + 2 NADP+ <=> Folate + 2 NADPH + 2 H+ (R00940, EC 1.5.1.3). Catalysed by dihydrofolate reductase: folA.
* Dihydrofolate <=> Folate. Dihydrofolate + NADP+ <=> Folate + NADPH + H+ (R02236, EC 1.5.1.3). Catalysed by dihydrofolate reductase: folA.
* UDP-glucuronate <=> UDP-D-galacturonate (R01385, EC 5.1.3.6). Catalysed by UDP-glucuronate 4-epimerase: ALEK_1008.
* L-Methionine => S-Adenosyl-L-methionine. Orthophosphate + Diphosphate + S-Adenosyl-L-methionine <=> ATP + L-Methionine + H2O (R00177, EC 2.5.1.6). Catalysed by S-adenosylmethionine synthetase: metK (ALEK_0711).
* L-Cysteine => [Enzyme]-S-sulfanylcysteine. [Enzyme]-cysteine + L-Cysteine <=> [Enzyme]-S-sulfanylcysteine + L-Alanine (R07460, EC 2.8.1.7). Catalysed by cysteine desulfurase: iscS (ALEK_0919).
* Reduced FMN => Dimethylbenzimidazole. Reduced FMN + Oxygen <=> Dimethylbenzimidazole + D-Erythrose 4-phosphate + H2O (R09083, EC 1.13.11.79). Catalysed by 5,6-dimethylbenzimidazole synthase: ALEK_0092, bluB (ALEK_0331).
* 7,8-Dihydrobiopterin => Tetrahydrobiopterin. Tetrahydrobiopterin + NADP+ <=> 7,8-Dihydrobiopterin + NADPH + H+ (R11765, EC 1.5.1.3). Catalysed by dihydrofolate reductase: folA.
* THF-polyglutamate <=> THF-polyglutamate. ATP + THF-polyglutamate(n) + L-Glutamate <=> ADP + Orthophosphate + THF-polyglutamate(n+1) (R04241, EC 6.3.2.17). Catalysed by dihydrofolate synthase / folylpolyglutamate synthase: folC.

[Modules complete in this genome]
* Adenine ribonucleotide biosynthesis, IMP => ADP,ATP (M00049)
* Pyrimidine ribonucleotide biosynthesis, UMP => UDP/UTP,CDP/CTP (M00052)
* NAD biosynthesis, aspartate => quinolinate => NAD (M00115)
* Pantothenate biosynthesis, valine/L-aspartate => pantothenate (M00119)
* Coenzyme A biosynthesis, pantothenate => CoA (M00120)
* Heme biosynthesis, plants and bacteria, glutamate => heme (M00121)
* Biotin biosynthesis, pimeloyl-ACP/CoA => biotin (M00123)
* Molybdenum cofactor biosynthesis, GTP => molybdenum cofactor (M00880)
* Menaquinone biosynthesis, modified futalosine pathway (M00931)
